One subsystem of Path2Models BMID000000141023, a genome-scale metabolic model of Vibrio vulnificus (strain MO6-24/O): 2 reactions and 1 gene.
The model assigns no subsystems; reactions are grouped by the KEGG pathway of their KEGG reaction, so a group may be only a fragment of its pathway. Arrows are two-way because the pipeline did not curate directions.

reaction | equation | compartment | EC | gene rule | PMID
4-fluoromuconolactone lactonohydrolase | H2O + 4-Fluoromuconolactone <-> 2 H(+) + maleylacetate + fluoride | intracellular | 3.1.1.45 | VVMO6_03871 | -
5-fluoromuconolactone lactonohydrolase | H2O + 5-Fluoromuconolactone <-> 2 H(+) + maleylacetate + fluoride | intracellular | 3.1.1.45 | VVMO6_03871 | -

Subsystem: Fluorobenzoate degradation